Ubiquinone and other terpenoid-quinone biosynthesis in Lachnospira nov ERR1022391
Subsystem of AGORA2 Lachnospira nov ERR1022391, a genome-scale metabolic model of Lachnospira nov ERR1022391, version 2.01. It holds 13 reactions.
Reactions are grouped by the subsystem they have in other AGORA2 strains.

1. Chorismate pyruvate lyase, EC 4.1.3.40
   chorismate → 4-hydroxybenzoate + Pyruvate  (cytoplasm)

2. Hydroxybenzoate octaprenyltransferase, EC 2.5.1.39
   4-hydroxybenzoate + all-trans-Octaprenyl diphosphate → 3-Octaprenyl-4-hydroxybenzoate + Diphosphate  (cytoplasm)

3. Octaprenyl-hydroxybenzoate decarboxylase, EC 4.1.1.-
   3-Octaprenyl-4-hydroxybenzoate + proton → 2-Octaprenylphenol + Carbon dioxide  (cytoplasm)

4. 2-Octaprenylphenol hydroxylase (anaerobic)
   2-Octaprenylphenol + 2 ATP + 3 Water + Nicotinamide adenine dinucleotide → 2-Octaprenyl-6-hydroxyphenol + 2 ADP + 3 proton + Nicotinamide adenine dinucleotide - reduced + 2 hydrogenphosphate  (cytoplasm)

5. 2-octaprenyl-6-hydroxyphenol methylase, EC 2.1.1.222, 2.1.1.64
   2-Octaprenyl-6-hydroxyphenol + S-Adenosyl-L-methionine → 2-Octaprenyl-6-methoxyphenol + S-Adenosyl-L-homocysteine + proton  (cytoplasm)

6. 2-octaprenyl-6-methoxyphenol hydroxylase (anaerobic), EC 1.14.13.-
   2-Octaprenyl-6-methoxyphenol + 2 ATP + 3 Water + Nicotinamide adenine dinucleotide → 2-Octaprenyl-6-methoxy-1,4-benzoquinol + 2 ADP + 3 proton + Nicotinamide adenine dinucleotide - reduced + 2 hydrogenphosphate  (cytoplasm)

7. 2-Octaprenyl-6-methoxy-benzoquinol methylase, EC 2.1.1.201
   2-Octaprenyl-6-methoxy-1,4-benzoquinol + S-Adenosyl-L-methionine → 2-Octaprenyl-3-methyl-6-methoxy- 1,4-benzoquinol + S-Adenosyl-L-homocysteine + proton  (cytoplasm)

8. 2-Octaprenyl-3-methyl-6-methoxy-1,4-benzoquinol hydroxylase (anaerobic), EC 1.14.13.-
   2-Octaprenyl-3-methyl-6-methoxy- 1,4-benzoquinol + 2 ATP + 3 Water + Nicotinamide adenine dinucleotide → 2-Octaprenyl-3-methyl-5-hydroxy-6-methoxy-1,4-benzoquinol + 2 ADP + 3 proton + Nicotinamide adenine dinucleotide - reduced + 2 hydrogenphosphate  (cytoplasm)

9. 3-Dimethylubiquinonol 3-methyltransferase, EC 2.1.1.64
   2-Octaprenyl-3-methyl-5-hydroxy-6-methoxy-1,4-benzoquinol + S-Adenosyl-L-methionine → S-Adenosyl-L-homocysteine + proton + Ubiquinol-8  (cytoplasm)

10. S-adenosylmethione:2-demthylmenaquinone methyltransferase (menaquinone 7), reversed, EC 2.1.1.163
   S-Adenosyl-L-homocysteine + proton + Menaquinone 7 → 2-Demethylmenaquinone 7 + S-Adenosyl-L-methionine  (cytoplasm)

11. 1,4-dihydroxy-2-naphthoate polyprenyltransferase, EC 2.5.1.74
   2-Demethylmenaquinone 7 + Carbon dioxide + Nicotinamide adenine dinucleotide - reduced + Diphosphate → 1,4-Dihydroxy-2-naphthoate + all-trans-Heptaprenyl diphosphate + Nicotinamide adenine dinucleotide  (cytoplasm)

12. 1,4-dihydroxy-2-naphthoate octaprenyltransferase, EC 2.5.1.74
   1,4-Dihydroxy-2-naphthoate + proton + all-trans-Octaprenyl diphosphate → 2-Demethylmenaquinol 8 + Carbon dioxide + Diphosphate  (cytoplasm)

13. S-adenosylmethione:2-demthylmenaquinone methyltransferase (menaquinone 8)
   2-Demethylmenaquinone 8 + S-Adenosyl-L-methionine → S-Adenosyl-L-homocysteine + proton + Menaquinone 8  (cytoplasm)